bin6_SPAdes_re-assembly_contigs.fa_assembly.RAST.mdl (vicru93/Community-scale-metabolic-modelling-in-AD): Thiamine metabolism
Organism: an organism or community that the file does not name
3 reactions and 4 genes.
The model file names no subsystems; reactions are grouped by the subsystem or pathway that their identifiers have in BiGG, VMH, KEGG or MetaCyc, so a group may be only a fragment of its pathway.

reaction | equation | compartment | EC | gene rule | PMID
1-Deoxy-D-xylulose-5-phosphate pyruvate-lyase (carboxylating) | Pyruvate + H+ + Glyceraldehyde3-phosphate -> CO2 + 1-deoxy-D-xylulose5-phosphate | cytosol | 2.2.1.7 | bin6_SPAdes_re-assembly_contigs.fa_assembly.RAST.CDS.2259_mRNA and bin6_SPAdes_re-assembly_contigs.fa_assembly.RAST.CDS.2259 | -
ATP:thiamin-phosphate phosphotransferase | ATP + H+ + Thiamine phosphate -> ADP + TPP | cytosol | 2.7.4.16 | bin6_SPAdes_re-assembly_contigs.fa_assembly.RAST.CDS.833 and bin6_SPAdes_re-assembly_contigs.fa_assembly.RAST.CDS.833_mRNA | -
ATP:thiamine diphosphotransferase | ATP + Thiamin -> AMP + TPP + H+ | cytosol | 2.7.6.2 | - | -